Lactobacillus sakei strain Probio65 (Tjmoutinho/Lactobacillus): Reactions with no subsystem (part 2 of 2)
Organism: Latilactobacillus sakei
261 reactions and 199 genes.

135. 10-methyl-3-oxo-dodecanoyl-ACP:NADP+ oxidoreductase (rxn05372_c), EC 1.1.1.0
   NADPH + H+ + 10-methyl-3-oxo-dodecanoyl-ACP → NADP + 10-methyl-3-hydroxy-dodecanoyl-ACP  (cytosol)

136. 10-methyl-3-hydroxy-dodecanoyl-ACP hydro-lyase (rxn05373_c), EC 4.2.1.0
   10-methyl-3-hydroxy-dodecanoyl-ACP → H2O + 10-methyl-trans-dodec-2-enoyl-ACP  (cytosol)

137. 10-methyl-trans-dodec-2-enoyl-ACP:NAD+ oxidoreductase (A-specific) (rxn05436_c), EC 1.3.1.0
   NADH + H+ + 10-methyl-trans-dodec-2-enoyl-ACP → NAD + 10-methyl-dodecanoyl-ACP  (cytosol)
   Genes: 1599__SBML_DOT5SBML_DOT__peg_._47

138. 10-methyl-dodecanoyl-ACP:malonyl-[acyl-carrier-protein] C-acyltransferase (decarboxylating) (rxn05375_c), EC 2.3.1.0
   Malonyl-acyl-carrierprotein- + 10-methyl-dodecanoyl-ACP → CO2 + ACP + 12-methyl-3-oxo-tetra-decanoyl-ACP  (cytosol)
   Genes: 1599__SBML_DOT5SBML_DOT__peg_._37 and 1599__SBML_DOT5SBML_DOT__peg_._41

139. 12-methyl-3-oxo-tetra-decanoyl-ACP:NADP+ oxidoreductase (rxn05376_c), EC 1.1.1.0
   NADPH + H+ + 12-methyl-3-oxo-tetra-decanoyl-ACP → NADP + 12-methyl-3-hydroxy-tetra-decanoyl-ACP  (cytosol)

140. 12-methyl-3-hydroxy-tetra-decanoyl-ACP hydro-lyase (rxn05377_c), EC 4.2.1.0
   12-methyl-3-hydroxy-tetra-decanoyl-ACP → H2O + 12-methyl-trans-tetra-dec-2-enoyl-ACP  (cytosol)

141. 12-methyl-trans-tetra-dec-2-enoyl-ACP:NAD+ oxidoreductase (A-specific) (rxn05437_c), EC 1.3.1.0
   NADH + H+ + 12-methyl-trans-tetra-dec-2-enoyl-ACP → NAD + 12-methyl-tetra-decanoyl-ACP  (cytosol)
   Genes: 1599__SBML_DOT5SBML_DOT__peg_._47

142. 12-methyl-tetra-decanoyl-ACP:malonyl-[acyl-carrier-protein] C-acyltransferase (decarboxylating) (rxn05379_c), EC 2.3.1.0
   Malonyl-acyl-carrierprotein- + 12-methyl-tetra-decanoyl-ACP → CO2 + ACP + 14-methyl-3-oxo-hexa-decanoyl-ACP  (cytosol)
   Genes: 1599__SBML_DOT5SBML_DOT__peg_._37 and 1599__SBML_DOT5SBML_DOT__peg_._41

143. 14-methyl-3-oxo-hexa-decanoyl-ACP:NADP+ oxidoreductase (rxn05380_c), EC 1.1.1.0
   NADPH + H+ + 14-methyl-3-oxo-hexa-decanoyl-ACP → NADP + 14-methyl-3-hydroxy-hexa-decanoyl-ACP  (cytosol)

144. 14-methyl-3-hydroxy-hexa-decanoyl-ACP hydro-lyase (rxn05381_c), EC 4.2.1.0
   14-methyl-3-hydroxy-hexa-decanoyl-ACP → H2O + 14-methyl-trans-hexa-dec-2-enoyl-ACP  (cytosol)

145. 14-methyl-trans-hexa-dec-2-enoyl-ACP:NAD+ oxidoreductase (A-specific) (rxn05438_c), EC 1.3.1.0
   NADH + H+ + 14-methyl-trans-hexa-dec-2-enoyl-ACP → NAD + 14-methyl-hexa-decanoyl-ACP  (cytosol)
   Genes: 1599__SBML_DOT5SBML_DOT__peg_._47

146. DNA replication (rxn13783_c)
   → DNA replication  (cytosol)
   Genes: (1599__SBML_DOT5SBML_DOT__peg_._1106 or 1599__SBML_DOT5SBML_DOT__peg_._1983 or 1599__SBML_DOT5SBML_DOT__peg_._2037) and 1599__SBML_DOT5SBML_DOT__peg_._1099 and 1599__SBML_DOT5SBML_DOT__peg_._1100 and 1599__SBML_DOT5SBML_DOT__peg_._1103 and 1599__SBML_DOT5SBML_DOT__peg_._1104 and 1599__SBML_DOT5SBML_DOT__peg_._1488 and 1599__SBML_DOT5SBML_DOT__peg_._1494 and 1599__SBML_DOT5SBML_DOT__peg_._1842 and 1599__SBML_DOT5SBML_DOT__peg_._1862 and 1599__SBML_DOT5SBML_DOT__peg_._201 and 1599__SBML_DOT5SBML_DOT__peg_._202 and 1599__SBML_DOT5SBML_DOT__peg_._214 and 1599__SBML_DOT5SBML_DOT__peg_._242 and 1599__SBML_DOT5SBML_DOT__peg_._252 and 1599__SBML_DOT5SBML_DOT__peg_._253 and 1599__SBML_DOT5SBML_DOT__peg_._261 and 1599__SBML_DOT5SBML_DOT__peg_._295 and 1599__SBML_DOT5SBML_DOT__peg_._613 and 1599__SBML_DOT5SBML_DOT__peg_._766

147. ATP:D-ribose-5-phosphate 1-phosphotransferase (rxn00771_c), EC 2.7.1.18
   ATP + H+ + ribose-5-phosphate ⇌ ADP + Ribose 1,5-bisphosphate  (cytosol)
   Genes: 1599__SBML_DOT5SBML_DOT__peg_._364

148. isopentadecanoyl-lipoteichoic acid synthesis (n=24), linked, glucose substituted (rxn10304_c), EC 2.4.1.52
   24 UDP-glucose + Isopentadecanoyllipoteichoic acid (n=24), linked, unsubstituted ⇌ 24 UDP + Isopentadecanoyllipoteichoic acid (n=24), linked, glucose substituted  (cytosol)
   Genes: 1599__SBML_DOT5SBML_DOT__peg_._787

149. isohexadecanoyl-phosphatidate cytidylyltransferase (rxn10225_c), EC 2.7.7.41
   CTP + 1,2-diisohexadecanoyl-sn-glycerol 3-phosphate ⇌ PPi + H+ + CDP-1,2-diisohexadecanoylglycerol  (cytosol)
   Genes: 1599__SBML_DOT5SBML_DOT__peg_._475

150. rxn03463 (rxn03463_c), EC 2.4.99.8
   CMP-N-acetylneuraminate + GT1a ⇌ CMP + H+ + GQ1  (cytosol)
   Genes: 1599__SBML_DOT5SBML_DOT__peg_._1833

151. Acylneuraminyl hydrolase (rxn03465_c), EC 3.2.1.18
   Neu5Ac + GT1b ⇌ H2O + GQ1  (cytosol)
   Genes: 1599__SBML_DOT5SBML_DOT__peg_._397

152. Lactose galactohydrolase (rxn00816_c), EC 3.2.1.108, 3.2.1.23
   H2O + LACT ⇌ D-Glucose + Galactose  (cytosol)
   Genes: 1599__SBML_DOT5SBML_DOT__peg_._927 or 1599__SBML_DOT5SBML_DOT__peg_._926

153. D-Glucose-1-phosphate:D-glucose-1-phosphate 6-phosphotransferase (rxn00013_c), EC 2.7.1.41
   2 H+ + 2 Glucose-1-phosphate ⇌ D-Glucose + D-glucose-1,6-biphosphate  (cytosol)
   Genes: 1599__SBML_DOT5SBML_DOT__peg_._1424

154. D-glucose aldose-ketose-isomerase (rxn00223_c), EC 5.3.1.5
   D-Glucose ⇌ D-Fructose  (cytosol)
   Genes: 1599__SBML_DOT5SBML_DOT__peg_._407

155. ATP:D-fructose 6-phosphotransferase (rxn00547_c), EC 2.7.1.1, 2.7.1.4
   ATP + D-Fructose ⇌ ADP + H+ + D-fructose-6-phosphate  (cytosol)
   Genes: 1599__SBML_DOT5SBML_DOT__peg_._1001 or 1599__SBML_DOT5SBML_DOT__peg_._1355

156. ITP:D-fructose-6-phosphate 1-phosphotransferase (rxn00557_c), EC 2.7.1.11
   ITP + D-fructose-6-phosphate ⇌ H+ + IDP + D-fructose-1,6-bisphosphate  (cytosol)
   Genes: 1599__SBML_DOT5SBML_DOT__peg_._1017

157. UTP:D-fructose-6-phosphate 1-phosphotransferase (rxn00556_c), EC 2.7.1.11
   UTP + D-fructose-6-phosphate ⇌ UDP + H+ + D-fructose-1,6-bisphosphate  (cytosol)
   Genes: 1599__SBML_DOT5SBML_DOT__peg_._1017

158. ADP:D-fructose-6-phosphate 1-phosphotransferase (rxn04043_c), EC 2.7.1.146
   ADP + D-fructose-6-phosphate ⇌ AMP + 2 H+ + D-fructose-1,6-bisphosphate  (cytosol)
   Genes: 1599__SBML_DOT5SBML_DOT__peg_._1300

159. CTP:D-fructose-6-phosphate 1-phosphotransferase (rxn00554_c), EC 2.7.1.11
   CTP + D-fructose-6-phosphate ⇌ H+ + CDP + D-fructose-1,6-bisphosphate  (cytosol)
   Genes: 1599__SBML_DOT5SBML_DOT__peg_._1017

160. D-mannose-6-phosphate aldose-ketose-isomerase (rxn00559_c), EC 5.3.1.8
   D-mannose-6-phosphate ⇌ D-fructose-6-phosphate  (cytosol)
   Genes: 1599__SBML_DOT5SBML_DOT__peg_._372

161. D-glucose-6-phosphate aldose-ketose-isomerase (rxn00558_c), EC 5.3.1.9
   D-glucose-6-phosphate ⇌ D-fructose-6-phosphate  (cytosol)
   Genes: 1599__SBML_DOT5SBML_DOT__peg_._407

162. beta-glucosidase (methyl-alpha-D-glucoside) (rxn09978_c), EC 3.2.1.21
   H2O + alpha-Methyl-D-glucoside ⇌ D-Glucose + Methanol  (cytosol)
   Genes: 1599__SBML_DOT5SBML_DOT__peg_._397

163. beta-glucosidase (rxn09979_c), EC 3.2.1.21
   H2O + beta-Methylglucoside ⇌ D-Glucose + Methanol  (cytosol)
   Genes: 1599__SBML_DOT5SBML_DOT__peg_._397

164. ATP:nucleoside-phosphate phosphotransferase (rxn05814_c), EC 2.7.4.4
   ATP + Nucleoside phosphate ⇌ ADP + NDP  (cytosol)
   Genes: 1599__SBML_DOT5SBML_DOT__peg_._1839

165. myristoyl-lipoteichoic acid synthesis (n=24), unlinked, D-alanine substituted (rxn10317_c)
   24 ATP + 24 D-Alanine + Myristoyllipoteichoic acid (n=24), linked, unsubstituted → 24 PPi + 24 AMP + 50 H+ + Myristoyllipoteichoic acid (n=24), linked, D-alanine substituted  (cytosol)
   Genes: 1599__SBML_DOT5SBML_DOT__peg_._1550

166. CDP-diacylglycerol synthetase (n-C14:1) (rxn08308_c), EC 2.7.7.41
   CTP + 1,2-ditetradec-7-enoyl-sn-glycerol 3-phosphate ⇌ PPi + H+ + CDP-1,2-ditetradec-7-enoylglycerol  (cytosol)
   Genes: 1599__SBML_DOT5SBML_DOT__peg_._475

167. quinone reductase (rxn08976_c), EC 1.6.5.2, 1.6.5.3
   NADH + H+ + 2-Demethylmenaquinone 8 → NAD + 2-Demethylmenaquinol 8  (cytosol)
   Genes: 1599__SBML_DOT5SBML_DOT__peg_._1334 or 1599__SBML_DOT5SBML_DOT__peg_._1443 or 1599__SBML_DOT5SBML_DOT__peg_._1449 or 1599__SBML_DOT5SBML_DOT__peg_._1455 or 1599__SBML_DOT5SBML_DOT__peg_._1461 or 1599__SBML_DOT5SBML_DOT__peg_._1467 or 1599__SBML_DOT5SBML_DOT__peg_._2065 or 1599__SBML_DOT5SBML_DOT__peg_._2066 or 1599__SBML_DOT5SBML_DOT__peg_._2067 or 1599__SBML_DOT5SBML_DOT__peg_._2075

168. ATP:sedoheptulose 1-phosphotransferase (rxn02703_c), EC 2.7.1.3
   ATP + Volemulose ⇌ ADP + Sedoheptulose 1-phosphate  (cytosol)
   Genes: 1599__SBML_DOT5SBML_DOT__peg_._1231

169. reduced-riboflavin:NAD+ oxidoreductase (rxn08521_c), EC 1.5.1.30, 1.5.1.41
   NADH + 2 H+ + Riboflavin ⇌ NAD + Reduced riboflavin  (cytosol)
   Genes: 1599__SBML_DOT5SBML_DOT__peg_._1830

170. 2-Acetolactate carboxy-lyase (rxn02113_c), EC 4.1.1.5
   H+ + ALCTT → CO2 + ACTN  (cytosol)
   Genes: 1599__SBML_DOT5SBML_DOT__peg_._207

171. NAD kinase (dTTP) (rxn10060_c), EC 2.7.1.23
   NAD + TTP ⇌ NADP + H+ + dTDP  (cytosol)
   Genes: 1599__SBML_DOT5SBML_DOT__peg_._655

172. methionyl aminopeptidase (rxn12638_c)
   H2O + gly-pro-L → Glycine + L-Proline  (cytosol)
   Genes: 1599__SBML_DOT5SBML_DOT__peg_._730

173. isotetradecanoyl-phosphatidate cytidylyltransferase (rxn10222_c), EC 2.7.7.41
   CTP + 1,2-diisotetradecanoyl-sn-glycerol 3-phosphate ⇌ PPi + H+ + CDP-1,2-diisotetradecanoylglycerol  (cytosol)
   Genes: 1599__SBML_DOT5SBML_DOT__peg_._475

174. lactate oxidation (rxn08792_c), EC 1.1.2.3
   L-Lactate + Ubiquinone-8 → Pyruvate + Ubiquinol-8  (cytosol)
   Genes: 1599__SBML_DOT5SBML_DOT__peg_._1593 or 1599__SBML_DOT5SBML_DOT__peg_._820

175. 2-Acetolactate pyruvate-lyase (carboxylating) (rxn02185_c), EC 2.2.1.6
   TPP + ALCTT ⇌ Pyruvate + 2-Hydroxyethyl-ThPP  (cytosol)
   Genes: 1599__SBML_DOT5SBML_DOT__peg_._208

176. Biuret amidohydrolase (rxn03848_c), EC 3.5.1.84
   H2O + H+ + Biuret ⇌ CO2 + NH3 + Urea  (cytosol)
   Genes: 1599__SBML_DOT5SBML_DOT__peg_._314 or 1599__SBML_DOT5SBML_DOT__peg_._709

177. isopentadecanoyl-lipoteichoic acid synthesis (n=24), unlinked, D-alanine substituted (rxn10322_c)
   24 ATP + 24 D-Alanine + Isopentadecanoyllipoteichoic acid (n=24), linked, unsubstituted → 24 PPi + 24 AMP + 48 H+ + Isopentadecanoyllipoteichoic acid (n=24), linked, D-alanine substituted  (cytosol)
   Genes: 1599__SBML_DOT5SBML_DOT__peg_._1550

178. 14-methyl-trans-pentadec-2-enoyl-ACP:NAD+ oxidoreductase (A-specific) (rxn05450_c), EC 1.3.1.0
   NADH + H+ + 14-methyl-trans-pentadec-2-enoyl-ACP → NAD + 14-methyl-pentadecanoyl-ACP  (cytosol)
   Genes: 1599__SBML_DOT5SBML_DOT__peg_._47

179. Undecaprenyl-diphospho-N-acetylmuramoyl-(N-acetylglucosamine)- (rxn03406_c), EC 6.3.1.2
   ATP + NH3 + Undecaprenyl-diphospho-N-acetylmuramoyl-(N-acetylglucosamine)-L-alanyl-D-glutamyl-L-lysyl-D-alanyl-D-alanine → ADP + Phosphate + H+ + Undecaprenyl-diphospho-N-acetylmuramoyl-(N-acetylglucosamine)-L-alanyl-D-glutaminyl-L-lysyl-D-alanyl-D-alanine  (cytosol)
   Genes: 1599__SBML_DOT5SBML_DOT__peg_._534

180. 10-methyl-trans-undec-2-enoyl-ACP:NAD+ oxidoreductase (A-specific) (rxn05448_c), EC 1.3.1.0
   NADH + H+ + 10-methyl-trans-undec-2-enoyl-ACP → NAD + 10-methyl-undecanoyl-ACP  (cytosol)
   Genes: 1599__SBML_DOT5SBML_DOT__peg_._47

181. 10-methyl-undecanoyl-ACP:malonyl-[acyl-carrier-protein] C-acyltransferase (decarboxylating) (rxn05425_c), EC 2.3.1.0
   Malonyl-acyl-carrierprotein- + 10-methyl-undecanoyl-ACP → CO2 + ACP + 12-methyl-3-oxo-tridecanoyl-ACP  (cytosol)
   Genes: 1599__SBML_DOT5SBML_DOT__peg_._37 and 1599__SBML_DOT5SBML_DOT__peg_._41

182. 6-methyl-trans-hept-2-enoyl-ACP:NAD+ oxidoreductase (A-specific) (rxn05446_c), EC 1.3.1.0
   NADH + H+ + 6-methyl-trans-hept-2-enoyl-ACP → NAD + 6-methyl-heptanoyl-ACP  (cytosol)
   Genes: 1599__SBML_DOT5SBML_DOT__peg_._47

183. 6-methyl-heptanoyl-ACP:malonyl-[acyl-carrier-protein] C-acyltransferase (decarboxylating) (rxn05417_c), EC 2.3.1.0
   Malonyl-acyl-carrierprotein- + 6-methyl-heptanoyl-ACP → CO2 + ACP + 8-methyl-3-oxo-nonanoyl-ACP  (cytosol)
   Genes: 1599__SBML_DOT5SBML_DOT__peg_._37 and 1599__SBML_DOT5SBML_DOT__peg_._41

184. guanylate kinase (GMP:dATP) (rxn09562_c)
   H+ + dATP + GMP ⇌ GDP + dADP  (cytosol)
   Genes: 1599__SBML_DOT5SBML_DOT__peg_._1839

185. rxn03282 (rxn03282_c), EC 1.1.1.1
   NAD + 5beta-Cholestane-3alpha,7alpha,26-triol ⇌ NADH + H+ + 3alpha,7alpha-Dihydroxy-5beta-cholestan-26-al  (cytosol)
   Genes: 1599__SBML_DOT5SBML_DOT__peg_._1214 or 1599__SBML_DOT5SBML_DOT__peg_._144 or 1599__SBML_DOT5SBML_DOT__peg_._1530 or 1599__SBML_DOT5SBML_DOT__peg_._1688 or 1599__SBML_DOT5SBML_DOT__peg_._919

186. RNA transcription (rxn13784_c)
   → RNA transcription  (cytosol)
   Genes: 1599__SBML_DOT5SBML_DOT__peg_._106 and 1599__SBML_DOT5SBML_DOT__peg_._1097 and 1599__SBML_DOT5SBML_DOT__peg_._1167 and 1599__SBML_DOT5SBML_DOT__peg_._1168 and 1599__SBML_DOT5SBML_DOT__peg_._1861 and 1599__SBML_DOT5SBML_DOT__peg_._456 and 1599__SBML_DOT5SBML_DOT__peg_._954 and 1599__SBML_DOT5SBML_DOT__peg_._988 and 1599__SBML_DOT5SBML_DOT__peg_._989

187. CDP-diacylglycerol synthetase (n-C12:0) (rxn08306_c), EC 2.7.7.41
   CTP + 1,2-didodecanoyl-sn-glycerol 3-phosphate ⇌ PPi + H+ + CDP-1,2-didodecanoylglycerol  (cytosol)
   Genes: 1599__SBML_DOT5SBML_DOT__peg_._475

188. isotetradecanoyl-lipoteichoic acid synthesis (n=24), unlinked, D-alanine substituted (rxn10321_c)
   24 ATP + 24 D-Alanine + Isotetradecanoyllipoteichoic acid (n=24), linked, unsubstituted → 24 PPi + 24 AMP + 48 H+ + Isotetradecanoyllipoteichoic acid (n=24), linked, D-alanine substituted  (cytosol)
   Genes: 1599__SBML_DOT5SBML_DOT__peg_._1550

189. aminopeptidase (rxn12643_c), EC 3.4.13.18
   H2O + Ala-Leu → L-Alanine + L-Leucine  (cytosol)
   Genes: 1599__SBML_DOT5SBML_DOT__peg_._730

190. Secondary_alcohol:NAD+ oxidoreductase (rxn05872_c), EC 1.1.1.1
   NAD + Secondary alcohol ⇌ NADH + H+ + Ketone  (cytosol)
   Genes: 1599__SBML_DOT5SBML_DOT__peg_._1214 or 1599__SBML_DOT5SBML_DOT__peg_._144 or 1599__SBML_DOT5SBML_DOT__peg_._1530 or 1599__SBML_DOT5SBML_DOT__peg_._1688 or 1599__SBML_DOT5SBML_DOT__peg_._919

191. myristoyl-lipoteichoic acid synthesis (n=24), linked, glucose substituted (rxn10299_c), EC 2.4.1.52
   24 UDP-glucose + Myristoyllipoteichoic acid (n=24), linked, unsubstituted ⇌ 24 UDP + Myristoyllipoteichoic acid (n=24), linked, glucose substituted  (cytosol)
   Genes: 1599__SBML_DOT5SBML_DOT__peg_._787

192. Protein biosynthesis (rxn13782_c)
   → Protein biosynthesis  (cytosol)
   Genes: (1599__SBML_DOT5SBML_DOT__peg_._1402 or 1599__SBML_DOT5SBML_DOT__peg_._967) and (1599__SBML_DOT5SBML_DOT__peg_._1791 or 1599__SBML_DOT5SBML_DOT__peg_._588) and (1599__SBML_DOT5SBML_DOT__peg_._546 or 1599__SBML_DOT5SBML_DOT__peg_._892) and 1599__SBML_DOT5SBML_DOT__peg_._1014 and 1599__SBML_DOT5SBML_DOT__peg_._102 and 1599__SBML_DOT5SBML_DOT__peg_._103 and 1599__SBML_DOT5SBML_DOT__peg_._1098 and 1599__SBML_DOT5SBML_DOT__peg_._1105 and 1599__SBML_DOT5SBML_DOT__peg_._1107 and 1599__SBML_DOT5SBML_DOT__peg_._1109 and 1599__SBML_DOT5SBML_DOT__peg_._133 and 1599__SBML_DOT5SBML_DOT__peg_._1423 and 1599__SBML_DOT5SBML_DOT__peg_._1480 and 1599__SBML_DOT5SBML_DOT__peg_._1538 and 1599__SBML_DOT5SBML_DOT__peg_._1824 and 1599__SBML_DOT5SBML_DOT__peg_._1826 and 1599__SBML_DOT5SBML_DOT__peg_._1843 and 1599__SBML_DOT5SBML_DOT__peg_._1850 and 1599__SBML_DOT5SBML_DOT__peg_._1869 and 1599__SBML_DOT5SBML_DOT__peg_._1873 and 1599__SBML_DOT5SBML_DOT__peg_._1913 and 1599__SBML_DOT5SBML_DOT__peg_._1926 and 1599__SBML_DOT5SBML_DOT__peg_._266 and 1599__SBML_DOT5SBML_DOT__peg_._293 and 1599__SBML_DOT5SBML_DOT__peg_._294 and 1599__SBML_DOT5SBML_DOT__peg_._481 and 1599__SBML_DOT5SBML_DOT__peg_._589 and 1599__SBML_DOT5SBML_DOT__peg_._608 and 1599__SBML_DOT5SBML_DOT__peg_._609 and 1599__SBML_DOT5SBML_DOT__peg_._612 and 1599__SBML_DOT5SBML_DOT__peg_._633 and 1599__SBML_DOT5SBML_DOT__peg_._648 and 1599__SBML_DOT5SBML_DOT__peg_._66 and 1599__SBML_DOT5SBML_DOT__peg_._71 and 1599__SBML_DOT5SBML_DOT__peg_._760 and 1599__SBML_DOT5SBML_DOT__peg_._761 and 1599__SBML_DOT5SBML_DOT__peg_._762 and 1599__SBML_DOT5SBML_DOT__peg_._808 and 1599__SBML_DOT5SBML_DOT__peg_._813 and 1599__SBML_DOT5SBML_DOT__peg_._841 and 1599__SBML_DOT5SBML_DOT__peg_._85 and 1599__SBML_DOT5SBML_DOT__peg_._86 and 1599__SBML_DOT5SBML_DOT__peg_._868 and 1599__SBML_DOT5SBML_DOT__peg_._883 and 1599__SBML_DOT5SBML_DOT__peg_._887 and 1599__SBML_DOT5SBML_DOT__peg_._897 and 1599__SBML_DOT5SBML_DOT__peg_._938 and 1599__SBML_DOT5SBML_DOT__peg_._939 and 1599__SBML_DOT5SBML_DOT__peg_._95 and 1599__SBML_DOT5SBML_DOT__peg_._953 and 1599__SBML_DOT5SBML_DOT__peg_._955 and 1599__SBML_DOT5SBML_DOT__peg_._956 and 1599__SBML_DOT5SBML_DOT__peg_._957 and 1599__SBML_DOT5SBML_DOT__peg_._961 and 1599__SBML_DOT5SBML_DOT__peg_._962 and 1599__SBML_DOT5SBML_DOT__peg_._963 and 1599__SBML_DOT5SBML_DOT__peg_._964 and 1599__SBML_DOT5SBML_DOT__peg_._965 and 1599__SBML_DOT5SBML_DOT__peg_._966 and 1599__SBML_DOT5SBML_DOT__peg_._968 and 1599__SBML_DOT5SBML_DOT__peg_._969 and 1599__SBML_DOT5SBML_DOT__peg_._970 and 1599__SBML_DOT5SBML_DOT__peg_._971 and 1599__SBML_DOT5SBML_DOT__peg_._972 and 1599__SBML_DOT5SBML_DOT__peg_._973 and 1599__SBML_DOT5SBML_DOT__peg_._974 and 1599__SBML_DOT5SBML_DOT__peg_._975 and 1599__SBML_DOT5SBML_DOT__peg_._976 and 1599__SBML_DOT5SBML_DOT__peg_._977 and 1599__SBML_DOT5SBML_DOT__peg_._978 and 1599__SBML_DOT5SBML_DOT__peg_._979 and 1599__SBML_DOT5SBML_DOT__peg_._980 and 1599__SBML_DOT5SBML_DOT__peg_._981 and 1599__SBML_DOT5SBML_DOT__peg_._984 and 1599__SBML_DOT5SBML_DOT__peg_._985

193. CDP-diacylglycerol synthetase (n-C16:1) (rxn08310_c), EC 2.7.7.41
   CTP + 1,2-dihexadec-9-enoyl-sn-glycerol 3-phosphate ⇌ PPi + H+ + CDP-1,2-dihexadec-9-enoylglycerol  (cytosol)
   Genes: 1599__SBML_DOT5SBML_DOT__peg_._475

194. rxn06752 (rxn06752_c), EC 3.2.1.18
   H2O + GM2 ⇌ Neu5Ac + GA2  (cytosol)
   Genes: 1599__SBML_DOT5SBML_DOT__peg_._397

195. rxn06394 (rxn06394_c), EC 3.2.1.18
   Neu5Ac + LacCer ⇌ H2O + GM3  (cytosol)
   Genes: 1599__SBML_DOT5SBML_DOT__peg_._397

196. rxn03467 (rxn03467_c), EC 3.2.1.18
   H2O + GT1b ⇌ Neu5Ac + GD1b  (cytosol)
   Genes: 1599__SBML_DOT5SBML_DOT__peg_._397

197. rxn06760 (rxn06760_c), EC 3.2.1.18
   Neu5Ac + GM1 ⇌ H2O + GD1a  (cytosol)
   Genes: 1599__SBML_DOT5SBML_DOT__peg_._397

198. rxn03185 (rxn03185_c), EC 2.4.99.8
   CMP-N-acetylneuraminate + GD1a ⇌ CMP + H+ + GT1b  (cytosol)
   Genes: 1599__SBML_DOT5SBML_DOT__peg_._1833

199. rxn06759 (rxn06759_c), EC 2.4.99.8
   CMP-N-acetylneuraminate + GM1 ⇌ CMP + H+ + GD1b  (cytosol)
   Genes: 1599__SBML_DOT5SBML_DOT__peg_._1833

200. anteisopentadecanoyl-phosphatidate cytidylyltransferase (rxn10224_c), EC 2.7.7.41
   CTP + 1,2-dianteisopentadecanoyl-sn-glycerol 3-phosphate ⇌ PPi + H+ + CDP-1,2-dianteisopentadecanoylglycerol  (cytosol)
   Genes: 1599__SBML_DOT5SBML_DOT__peg_._475

201. palmitoyl-lipoteichoic acid synthesis (n=24), unlinked, D-alanine substituted (rxn10316_c)
   24 ATP + 24 D-Alanine + Palmitoyllipoteichoic acid (n=24), linked, unsubstituted → 24 PPi + 24 AMP + 48 H+ + Palmitoyllipoteichoic acid (n=24), linked, D-alanine substituted  (cytosol)
   Genes: 1599__SBML_DOT5SBML_DOT__peg_._1550

202. isohexadecanoyl-lipoteichoic acid synthesis (n=24), unlinked, D-alanine substituted (rxn10324_c)
   24 ATP + 24 D-Alanine + Isohexadecanoyllipoteichoic acid (n=24), linked, unsubstituted → 24 PPi + 24 AMP + 48 H+ + Isohexadecanoyllipoteichoic acid (n=24), linked, D-alanine substituted  (cytosol)
   Genes: 1599__SBML_DOT5SBML_DOT__peg_._1550

203. anteisopentadecanoyl-lipoteichoic acid synthesis (n=24), linked, glucose substituted (rxn10305_c), EC 2.4.1.52
   24 UDP-glucose + Anteisopentadecanoyllipoteichoic acid (n=24), linked, unsubstituted ⇌ 24 UDP + Anteisopentadecanoyllipoteichoic acid (n=24), linked, glucose substituted  (cytosol)
   Genes: 1599__SBML_DOT5SBML_DOT__peg_._787

204. UDPglucosamine 4-epimerase (rxn02737_c), EC 5.1.3.16
   UDP-glucosamine ⇌ UDP-galactosamine  (cytosol)
   Genes: 1599__SBML_DOT5SBML_DOT__peg_._1922 or 1599__SBML_DOT5SBML_DOT__peg_._493

205. Arbutin 6-phosphate glucohydrolase (rxn08025_c), EC 3.2.1.86
   H2O + Arbutin-6P ⇌ D-glucose-6-phosphate + Quinol  (cytosol)
   Genes: 1599__SBML_DOT5SBML_DOT__peg_._1278 or 1599__SBML_DOT5SBML_DOT__peg_._746

206. 6-phospho-beta-glucosidase (rxn09992_c)
   H2O + Salicin-6P → D-glucose-6-phosphate + Saligenin  (cytosol)
   Genes: 1599__SBML_DOT5SBML_DOT__peg_._1278 or 1599__SBML_DOT5SBML_DOT__peg_._746

207. ATP:erythritol 4-phosphotransferase (rxn01754_c), EC 2.7.1.27
   ATP + Phycite ⇌ ADP + D-Erythritol 4-phosphate  (cytosol)
   Genes: 1599__SBML_DOT5SBML_DOT__peg_._1805

208. 3-Oxooctodecanoyl-ACP:malonyl-[acyl-carrier-protein] C-acyltransferase (decarboxylating) (rxn05460_c), EC 2.3.1.0
   hexadecanoyl-acp + Malonyl-acyl-carrierprotein- → CO2 + ACP + 3-Oxooctodecanoyl-ACP  (cytosol)
   Genes: 1599__SBML_DOT5SBML_DOT__peg_._37 and 1599__SBML_DOT5SBML_DOT__peg_._41

209. rxn04132 (rxn04132_c)
   H2O + 5-Hydroxyisourate → CO2 + H+ + (R)-Allantoin  (cytosol)

210. anteisopentadecanoyl-lipoteichoic acid synthesis (n=24), unlinked, D-alanine substituted (rxn10323_c)
   24 ATP + 24 D-Alanine + Anteisopentadecanoyllipoteichoic acid (n=24), linked, unsubstituted → 24 PPi + 24 AMP + 47 H+ + Anteisopentadecanoyllipoteichoic acid (n=24), linked, D-alanine substituted  (cytosol)
   Genes: 1599__SBML_DOT5SBML_DOT__peg_._1550

211. Se-Adenosylselenohomocysteine hydrolase (rxn03378_c), EC 3.3.1.1
   H2O + Se-Adenosylselenohomocysteine ⇌ Adenosine + Selenohomocysteine  (cytosol)
   Genes: 1599__SBML_DOT5SBML_DOT__peg_._1064 or 1599__SBML_DOT5SBML_DOT__peg_._1275

212. ATP:protein-L-histidine N(pi)-phosphotransferase (rxn06197_c), EC 2.7.13.1
   ATP + Protein histidine ⇌ ADP + H+ + Protein N-pros-phosphohistidine  (cytosol)
   Genes: 1599__SBML_DOT5SBML_DOT__peg_._1296 or 1599__SBML_DOT5SBML_DOT__peg_._510 or 1599__SBML_DOT5SBML_DOT__peg_._884

213. isotetradecanoyl-lipoteichoic acid synthesis (n=24), linked, glucose substituted (rxn10303_c), EC 2.4.1.52
   24 UDP-glucose + Isotetradecanoyllipoteichoic acid (n=24), linked, unsubstituted ⇌ 24 UDP + Isotetradecanoyllipoteichoic acid (n=24), linked, glucose substituted  (cytosol)
   Genes: 1599__SBML_DOT5SBML_DOT__peg_._787

214. CDP-diacylglycerol synthetase (n-C18:1) (rxn08312_c), EC 2.7.7.41
   CTP + 1,2-dioctadec-11-enoyl-sn-glycerol 3-phosphate ⇌ PPi + H+ + CDP-1,2-dioctadec-11-enoylglycerol  (cytosol)
   Genes: 1599__SBML_DOT5SBML_DOT__peg_._475

215. rxn06750 (rxn06750_c), EC 2.4.99.8
   CMP-N-acetylneuraminate + GM2 ⇌ CMP + H+ + GD2  (cytosol)
   Genes: 1599__SBML_DOT5SBML_DOT__peg_._1833

216. CDP-diacylglycerol synthetase (n-C16:0) (rxn08309_c), EC 2.7.7.41
   CTP + 1,2-dihexadecanoyl-sn-glycerol 3-phosphate ⇌ PPi + H+ + CDP-1,2-dihexadecanoylglycerol  (cytosol)
   Genes: 1599__SBML_DOT5SBML_DOT__peg_._475

217. 4-methyl-trans-pent-2-enoyl-ACP:NAD+ oxidoreductase (A-specific) (rxn05445_c), EC 1.3.1.0
   NADH + H+ + 4-methyl-trans-pent-2-enoyl-ACP → NAD + 4-methyl-pentanoyl-ACP  (cytosol)
   Genes: 1599__SBML_DOT5SBML_DOT__peg_._47

218. 4-methyl-pentanoyl-ACP:malonyl-[acyl-carrier-protein] C-acyltransferase (decarboxylating) (rxn05413_c), EC 2.3.1.0
   Malonyl-acyl-carrierprotein- + 4-methyl-pentanoyl-ACP → CO2 + ACP + 6-methyl-3-oxo-heptanoyl-ACP  (cytosol)
   Genes: 1599__SBML_DOT5SBML_DOT__peg_._37 and 1599__SBML_DOT5SBML_DOT__peg_._41

219. 12-methyl-trans-tridec-2-enoyl-ACP:NAD+ oxidoreductase (A-specific) (rxn05449_c), EC 1.3.1.0
   NADH + H+ + 12-methyl-trans-tridec-2-enoyl-ACP → NAD + 12-methyl-tridecanoyl-ACP  (cytosol)
   Genes: 1599__SBML_DOT5SBML_DOT__peg_._47

220. 12-methyl-tridecanoyl-ACP:malonyl-[acyl-carrier-protein] C-acyltransferase (decarboxylating) (rxn05429_c), EC 2.3.1.0
   Malonyl-acyl-carrierprotein- + 12-methyl-tridecanoyl-ACP → CO2 + ACP + 14-methyl-3-oxo-pentadecanoyl-ACP  (cytosol)
   Genes: 1599__SBML_DOT5SBML_DOT__peg_._37 and 1599__SBML_DOT5SBML_DOT__peg_._41

221. [Protein]-L-serine epimerase (rxn06870_c), EC 5.1.1.16
   Protein serine ⇌ [Protein]-D-serine  (cytosol)
   Genes: 1599__SBML_DOT5SBML_DOT__peg_._1557

222. ADP:D-ribose-5-phosphate adenylyltransferase (rxn00773_c), EC 2.7.7.35
   ADP + ribose-5-phosphate ⇌ Phosphate + ADPribose  (cytosol)
   Genes: 1599__SBML_DOT5SBML_DOT__peg_._788

223. CMP-N-acetylneuraminate:alpha-N-acetylneuraminyl-2,3-beta-D-galactoside alpha-2,8-N-acetylneuraminyltransferase (rxn06728_c), EC 2.4.99.8
   CMP-N-acetylneuraminate + alpha-N-Acetylneuraminyl-2,3-beta-D-galactosyl-R ⇌ CMP + H+ + alpha-N-Acetylneuraminyl-2,8-alpha-N-acetylneuraminyl-2,3-beta-D- galactosyl-R  (cytosol)
   Genes: 1599__SBML_DOT5SBML_DOT__peg_._1833

224. S-Methyl-3-phospho-1-thio-D-glycerate phosphohydrolase (rxn03002_c), EC 3.1.3.14
   H2O + S-Methyl-3-phospho-1-thio-D-glycerate ⇌ Phosphate + H+ + S-Methyl-1-thio-D-glycerate  (cytosol)
   Genes: 1599__SBML_DOT5SBML_DOT__peg_._1120

225. isohexadecanoyl-lipoteichoic acid synthesis (n=24), linked, glucose substituted (rxn10306_c), EC 2.4.1.52
   24 UDP-glucose + Isohexadecanoyllipoteichoic acid (n=24), linked, unsubstituted ⇌ 24 UDP + Isohexadecanoyllipoteichoic acid (n=24), linked, glucose substituted  (cytosol)
   Genes: 1599__SBML_DOT5SBML_DOT__peg_._787

226. Lysolecithin 2,3-acylmutase (rxn02391_c), EC 5.4.1.1
   3-Lysolecithin ⇌ 2-Lysolecithin  (cytosol)
   Genes: 1599__SBML_DOT5SBML_DOT__peg_._1667 or 1599__SBML_DOT5SBML_DOT__peg_._570

227. isopentadecanoyl-phosphatidate cytidylyltransferase (rxn10223_c), EC 2.7.7.41
   CTP + 1,2-diisopentadecanoyl-sn-glycerol 3-phosphate ⇌ PPi + H+ + CDP-1,2-diisopentadecanoylglycerol  (cytosol)
   Genes: 1599__SBML_DOT5SBML_DOT__peg_._475

228. Dihydrolipoamide:NAD+ oxidoreductase (rxn01241_c), EC 1.8.1.4
   NAD + Dihydrolipoamide ⇌ NADH + H+ + Lipoamide  (cytosol)
   Genes: 1599__SBML_DOT5SBML_DOT__peg_._309

229. 6-phospho-beta-D-glucosyl-(1->4)-D-glucose 6-phosphoglucohydrolase (rxn00608_c), EC 3.2.1.86
   H2O + cellobiose 6-phoshate → D-Glucose + D-glucose-6-phosphate  (cytosol)
   Genes: (1599__SBML_DOT5SBML_DOT__peg_._1278 or 1599__SBML_DOT5SBML_DOT__peg_._746) or (1599__SBML_DOT5SBML_DOT__peg_._1278 or 1599__SBML_DOT5SBML_DOT__peg_._746)

230. 8-methyl-trans-non-2-enoyl-ACP:NAD+ oxidoreductase (A-specific) (rxn05447_c), EC 1.3.1.0
   NADH + H+ + 8-methyl-trans-non-2-enoyl-ACP → NAD + 8-methyl-nonanoyl-ACP  (cytosol)
   Genes: 1599__SBML_DOT5SBML_DOT__peg_._47

231. 8-methyl-nonanoyl-ACP:malonyl-[acyl-carrier-protein] C-acyltransferase (decarboxylating) (rxn05421_c), EC 2.3.1.0
   Malonyl-acyl-carrierprotein- + 8-methyl-nonanoyl-ACP → CO2 + ACP + 10-methyl-3-oxo-undecanoyl-ACP  (cytosol)
   Genes: 1599__SBML_DOT5SBML_DOT__peg_._37 and 1599__SBML_DOT5SBML_DOT__peg_._41

232. Undecaprenyl-diphospho-N-acetylmuramoyl-(N-acetylglucosamine)- (rxn03409_c), EC 6.3.1.2
   ATP + NH3 + Undecaprenyl-diphospho-N-acetylmuramoyl--N-acetylglucosamine-L-ala-D-glu-meso-2-6-diaminopimeloyl-D-ala-D-ala → ADP + Phosphate + H+ + Undecaprenyl-diphospho-N-acetylmuramoyl-(N-acetylglucosamine)-L-alanyl-D-glutaminyl-meso-2,6-diaminopimeloyl-D-alanyl-D-alanine  (cytosol)
   Genes: 1599__SBML_DOT5SBML_DOT__peg_._534

233. adenylate kinase (Inorganic triphosphate) (rxn10052_c)
   AMP + Triphosphate ⇌ ADP + PPi  (cytosol)
   Genes: 1599__SBML_DOT5SBML_DOT__peg_._959

234. rxn04133 (rxn04133_c)
   H2O + 5-Hydroxyisourate → CO2 + H+ + Allantoin  (cytosol)

235. hydrogen peroxide reductase (thioredoxin) (rxn09296_c), EC 1.11.1.-
   H2O2 + trdrd → 2 H2O + trdox  (cytosol)
   Genes: Thioredoxin or Thioredoxin

236. trans-Octodec-2-enoyl-ACP:NAD+ oxidoreductase (A-specific) (rxn05464_c), EC 1.3.1.0
   NADH + H+ + trans-Octodec-2-enoyl-ACP → NAD + Octodecanoyl-ACP  (cytosol)
   Genes: 1599__SBML_DOT5SBML_DOT__peg_._47

237. CDP-diacylglycerol synthetase (n-C14:0) (rxn08307_c), EC 2.7.7.41
   CTP + 1,2-ditetradecanoyl-sn-glycerol 3-phosphate ⇌ PPi + H+ + CDP-1,2-ditetradecanoylglycerol  (cytosol)
   Genes: 1599__SBML_DOT5SBML_DOT__peg_._475

238. 2-dehydropantoate formaldehyde-lyase (3-methyl-2-oxobutanoate-forming) (rxn00905_c), EC 2.1.2.11, 4.1.2.12
   2-Dehydropantoate ⇌ Formaldehyde + 3-Methyl-2-oxobutanoate  (cytosol)
   Genes: 1599__SBML_DOT5SBML_DOT__peg_._1818

239. rxn11584 (rxn11584_c), EC 3.1.8.1
   H2O + Aryl dialkyl phosphate ⇌ H+ + Phenol + Dialkyl phosphate  (cytosol)
   Genes: 1599__SBML_DOT5SBML_DOT__peg_._875

240. Lysophospholipase L1 (2-acylglycerophosphoglycerol, n-C18:0) (periplasm) (rxn08815_c), EC 3.1.1.5
   H+ + ocdca + Glycerophosphoglycerol → H2O + 1-Acyl-sn-glycero-3-phosphoglycerol octadecanoyl  (cytosol)

241. Phospholipase A2 (phosphatidylglycerol, n-C18:0) (periplasm) (rxn09163_c), EC 3.1.1.4
   H+ + ocdca + 1-Acyl-sn-glycero-3-phosphoglycerol octadecanoyl → H2O + Phosphatidylglycerol dioctadecanoyl  (cytosol)

242. stearoyl-cardiolipin synthase (rxn10336_c)
   2 Phosphatidylglycerol dioctadecanoyl → Glycerol + Stearoylcardiolipin (B. subtilis)  (cytosol)

243. TECA4S (rxn10197_c)
   H2O + 30 UDP-glucose + 30 UDP-N-acetyl-D-galactosamine → 30 UDP + 30 H+ + 30 UMP + tcam  (cytosol)

244. Adenosine 3',5'-bisphosphate 3'-phosphohydrolase (rxn00137_c), EC 3.1.3.7
   H2O + Adenosine 3-5-bisphosphate → Phosphate + AMP  (cytosol)

245. 2-octaprenylphenol hydroxylase (rxn12225_c)
   O2 + 2 2-Octaprenylphenol → 2 2-Octaprenyl-6-hydroxyphenol  (cytosol)

246. (S)-2-methylbutanoyl-CoA:oxygen 2,3-oxidoreductase (rxn02268_c), EC 1.3.99.2
   2 H2O + 2 Tiglyl-CoA → O2 + 2 2-Methylbutyryl-CoA  (cytosol)

247. 2-octaprenyl-6-methoxyphenol hydroxylase (rxn12224_c)
   O2 + 2-Octaprenyl-6-methoxyphenol → H2O + 2-Octaprenyl-6-methoxy-1,4-benzoquinone  (cytosol)

248. Lysophospholipase L2 (2-acylglycerophosphoethanolamine, n-C18:0) (rxn08843_c), EC 3.1.1.5
   H+ + Glycerophosphoethanolamine + ocdca → H2O + 2-Acyl-sn-glycero-3-phosphoethanolamine (n-C18:0)  (cytosol)

249. Phospholipase A1 (phosphatidylethanolamine, n-C18:0) (periplasm) (rxn09135_c), EC 3.1.1.32
   H+ + ocdca + 2-Acyl-sn-glycero-3-phosphoethanolamine (n-C18:0) → H2O + phosphatidylethanolamine dioctadecanoyl  (cytosol)

250. CDP-glycerol:poly(glycerophosphate) glycerophosphotransferase (rxn10192_c), EC 2.7.8.12
   45 CDPglycerol + N-Acetyl-beta-D-mannosaminyl-1,4-N-acetyl-D- glucosaminyldiphosphoundecaprenol → 45 CMP + 45 H+ + Prenol-45n teichoic acid  (cytosol)

251. Poly(glycerol-phosphate) alpha-glucosyltransferase (rxn10193_c), EC 2.4.1.52
   45 UDP-glucose + Prenol-45n teichoic acid ⇌ 45 UDP + Prenol-45n teichoic acid-glucose substituted  (cytosol)
   Genes: 1599__SBML_DOT5SBML_DOT__peg_._787

252. D-alanine-poly(phosphoribitol) ligase (rxn10191_c), EC 6.1.1.13
   45 ATP + 45 D-Alanine + Prenol-45n teichoic acid → 45 PPi + 45 AMP + 90 H+ + Prenol-45n teichoic acid-alanine substituted  (cytosol)
   Genes: 1599__SBML_DOT5SBML_DOT__peg_._1547 and 1599__SBML_DOT5SBML_DOT__peg_._1548 and 1599__SBML_DOT5SBML_DOT__peg_._1550

253. trans-hexaprenyltranstransferase (rxn03891_c), EC 2.5.1.-, 2.5.1.30
   Isopentenyldiphosphate + all-trans-Hexaprenyl diphosphate → PPi + H+ + all-trans-Heptaprenyl diphosphate  (cytosol)

254. rxn12008 (rxn12008_c), EC 2.5.1.-
   Isopentenyldiphosphate + all-trans-Heptaprenyl diphosphate → PPi + H+ + Farnesylfarnesylgeraniol  (cytosol)

255. biotin-carboxyl-carrier-protein:carbon-dioxide ligase (ADP-forming) (rxn06672_c), EC 6.3.4.14
   ATP + H2CO3 + Holo-[carboxylase] ⇌ ADP + Phosphate + H+ + Carboxybiotin-carboxyl-carrier protein  (cytosol)
   Genes: 1599__SBML_DOT5SBML_DOT__peg_._42 and 1599__SBML_DOT5SBML_DOT__peg_._44

256. Acetyl-CoA:carbon-dioxide ligase (ADP-forming) (rxn06673_c), EC 6.4.1.2
   Acetyl-CoA + Carboxybiotin-carboxyl-carrier protein → Malonyl-CoA + Holo-[carboxylase]  (cytosol)
   Genes: 1599__SBML_DOT5SBML_DOT__peg_._45 and 1599__SBML_DOT5SBML_DOT__peg_._46

257. NADH dehydrogenase (menaquinone-8 & 0 protons) (rxn08971_c), EC 1.6.5.3
   NADH + H+ + Menaquinone 8 → NAD + Menaquinol 8  (cytosol)
   Genes: 1599__SBML_DOT5SBML_DOT__peg_._1334 or 1599__SBML_DOT5SBML_DOT__peg_._1443 or 1599__SBML_DOT5SBML_DOT__peg_._1449 or 1599__SBML_DOT5SBML_DOT__peg_._1455 or 1599__SBML_DOT5SBML_DOT__peg_._1461 or 1599__SBML_DOT5SBML_DOT__peg_._1467 or 1599__SBML_DOT5SBML_DOT__peg_._2065 or 1599__SBML_DOT5SBML_DOT__peg_._2066 or 1599__SBML_DOT5SBML_DOT__peg_._2067 or 1599__SBML_DOT5SBML_DOT__peg_._2075

258. L-Lactate dehydrogenase (menaquinone) (rxn08793_c), EC 1.1.2.3
   L-Lactate + Menaquinone 8 → Pyruvate + Menaquinol 8  (cytosol)
   Genes: 1599__SBML_DOT5SBML_DOT__peg_._1593 or 1599__SBML_DOT5SBML_DOT__peg_._820

259. S-adenosylmethione:2-demthylmenaquinone methyltransferase (menaquinone 7) (rxn13661_c)
   S-Adenosyl-homocysteine + H+ + Menaquinone 7 → S-Adenosyl-L-methionine + 2dmmq7  (cytosol)

260. S-adenosylmethione:2-demethylmenaquinone methyltransferase (rxn10094_c)
   S-Adenosyl-L-methionine + 2-Demethylmenaquinone 8 → S-Adenosyl-homocysteine + H+ + Menaquinone 8  (cytosol)

261. 1,4-dihydroxy-2-naphthoate octaprenyltransferase (rxn05267_c)
   NADH + CO2 + PPi + H+ + 2dmmq7 → NAD + 1-4-Dihydroxy-2-naphthoate + all-trans-Heptaprenyl diphosphate  (cytosol)